Oryza_sativa_SEED_model (rtsantos3/RiceMM): monolignol glucosides biosynthesis
Organism: Oryza sativa
3 reactions.
The model file names no subsystems; reactions are grouped by the subsystem or pathway that their identifiers have in BiGG, VMH, KEGG or MetaCyc, so a group may be only a fragment of its pathway.

- UDP-glucose + Ferulaldehyde <=> UDP + 2-methoxy-4-[(1E)-3-oxoprop-1-en-1-yl]phenyl beta-D-glucopyranoside in the cytosol_0. RXN-91 (EC 2.4.1.-), encoded by unknown gene.
- UDP-glucose + Sinapaldehyde <=> UDP + (E)-sinapaldehyde glucopyranoside in the cytosol_0. RXN-92 (EC 2.4.1.-), encoded by unknown gene.
- UDP-glucose + Dihydroconiferyl alcohol <=> UDP + dihydroconiferyl alcohol glucoside in the cytosol_0. RXN-95 (EC 2.4.1.-), encoded by unknown gene.